# Cardiolipin Biosynthesis CL(18:2(9Z,12Z)/20:3(11Z,14Z,17Z)/22:6(4Z,7Z,10Z,13Z,16Z,19Z)/20:4(5Z,8Z,11Z,14Z)) (SMP0248214, PW249977)

Organism: Homo sapiens
Category: Metabolic

## Summary
Cardiolipin (CL) is an important component of the inner mitochondrial membrane where it constitutes about 20% of the total lipid composition. It is essential for the optimal function of numerous enzymes that are involved in mitochondrial energy metabolism (Wikipedia). Cardiolipin biosynthesis occurs mainly in the mitochondria, but there also exists an alternative synthesis route for CDP-diacylglycerol that takes place in the endoplasmic reticulum. This second route may supplement this pathway. All membrane-localized enzymes are coloured dark green in the image. First, dihydroxyacetone phosphate (or glycerone phosphate) from glycolysis is used by the cytosolic enzyme glycerol-3-phosphate dehydrogenase [NAD(+)] to synthesize sn-glycerol 3-phosphate. Second, the mitochondrial outer membrane enzyme glycerol-3-phosphate acyltransferase esterifies an acyl-group to the sn-1 position of sn-glycerol 3-phosphate to form 1-acyl-sn-glycerol 3-phosphate (lysophosphatidic acid or LPA). Third, the enzyme 1-acyl-sn-glycerol-3-phosphate acyltransferase converts LPA into phosphatidic acid (PA or 1,2-diacyl-sn-glycerol 3-phosphate) by esterifying an acyl-group to the sn-2 position of the glycerol backbone. PA is then transferred to the inner mitochondrial membrane to continue cardiolipin synthesis. Fourth, magnesium-dependent phosphatidate cytidylyltransferase catalyzes the conversion of PA into CDP-diacylglycerol. Fifth, CDP-diacylglycerol--glycerol-3-phosphate 3-phosphatidyltransferase synthesizes phosphatidylglycerophosphate (PGP). Sixth, phosphatidylglycerophosphatase and protein-tyrosine phosphatase dephosphorylates PGP to form phosphatidylglycerol (PG). Last, cardiolipin synthase catalyzes the synthesis of cardiolipin by transferring a phosphatidyl group from a second CDP-diacylglycerol to PG. It requires a divalent metal cation cofactor.

## Proteins
Glycerol-3-phosphate dehydrogenase [NAD(+)], cytoplasmic (GPD1, P21695); 1-Acyl-sn-glycerol-3-phosphate acyltransferase epsilon (AGPAT5, Q9NUQ2); Phosphatidate cytidylyltransferase 2 (CDS2, O95674); CDP-diacylglycerol--glycerol-3-phosphate 3-phosphatidyltransferase, mitochondrial (PGS1, Q32NB8); Phosphatidylglycerophosphatase and protein-tyrosine phosphatase 1 (PTPMT1, Q8WUK0); Cardiolipin synthase (CRLS1, Q9UJA2); Glycerol-3-phosphate acyltransferase

## Genes in the diagram
GPAM

## Metabolites
CDP-DG(22:6(4Z,7Z,10Z,13Z,16Z,19Z)/20:4(5Z,8Z,11Z,14Z)); Coenzyme A; Cytidine monophosphate; Cytidine triphosphate; Dihydroxyacetone phosphate; Eicosatrienoyl-CoA; Glycerol 3-phosphate; Hydrogen Ion; Linoleoyl-CoA; LysoPA(18:2(9Z,12Z)/0:0); NAD; NADH; PG(16:0/16:0); Phosphate; Pyrophosphate; Water

## Reactions among these elements
1. Dihydroxyacetone phosphate + NADH => Glycerol 3-phosphate + NAD; catalyst: Glycerol-3-phosphate dehydrogenase [NAD(+)], cytoplasmic (GPD1)
2. Linoleoyl-CoA + Glycerol 3-phosphate => Coenzyme A + LysoPA(18:2(9Z,12Z)/0:0); catalyst: Glycerol-3-phosphate acyltransferase (GPAM), glycerol-3-phosphate acyltransferase

## References
PMID 16678169, PMID 21173190, PMID 22409430, PMID 18238778, PMID 24549054, PMID 7772607, PMID 14702039, PMID 17974005